# Biosynthesis of cofactors - Komagataeibacter rhaeticus (part 2 of 2)
KEGG pathway kre01240
Organism: Komagataeibacter rhaeticus (Prokaryotes > Bacteria > Alphaproteobacteria > Komagataeibacter)
Projected from a reference pathway through KEGG orthologs, so not all of it need apply to this organism.

[Heme biosynthesis, plants and bacteria, glutamate => heme (module M00121, partly present)]
8) Coproporphyrinogen III => Protoporphyrinogen IX. Coproporphyrinogen III + Oxygen <=> Protoporphyrinogen IX + 2 CO2 + 2 H2O (R03220, EC 1.3.3.3). Catalysed by coproporphyrinogen III oxidase: hemF (GWK63_03870). Alternatively: Coproporphyrinogen III + 2 S-Adenosyl-L-methionine <=> Protoporphyrinogen IX + 2 CO2 + 2 L-Methionine + 2 5'-Deoxyadenosine (R06895, EC 1.3.98.3). Catalysed by oxygen-independent coproporphyrinogen III oxidase: hemN (GWK63_00020).
9) Protoporphyrinogen IX => Protoporphyrin. Protoporphyrinogen IX + 3 Acceptor <=> Protoporphyrin + 3 Reduced acceptor (R12605, EC 1.3.99.-). Catalysed by protoporphyrinogen IX oxidase: hemJ (GWK63_14605).
10) Protoporphyrin => Heme. Protoporphyrin + Fe2+ <=> Heme + 2 H+ (R00310, EC 4.98.1.1). Catalysed by protoporphyrin/coproporphyrin ferrochelatase: GWK63_00525.

[Riboflavin biosynthesis, plants and bacteria, GTP => riboflavin/FMN/FAD (module M00125, partly present)]
1) GTP => 2,5-Diamino-6-(5-phospho-D-ribosylamino)pyrimidin-4(3H)-one. GTP + 4 H2O <=> Formate + 2,5-Diamino-6-(5-phospho-D-ribosylamino)pyrimidin-4(3H)-one + 2 Orthophosphate (R00425, EC 3.5.4.25). Catalysed by 3,4-dihydroxy 2-butanone 4-phosphate synthase / GTP cyclohydrolase II: GWK63_14410.
2) 2,5-Diamino-6-(5-phospho-D-ribosylamino)pyrimidin-4(3H)-one => 5-Amino-6-(5'-phosphoribosylamino)uracil. 2,5-Diamino-6-(5-phospho-D-ribosylamino)pyrimidin-4(3H)-one + H2O <=> 5-Amino-6-(5'-phosphoribosylamino)uracil + Ammonia (R03459, EC 3.5.4.26). Catalysed by diaminohydroxyphosphoribosylaminopyrimidine deaminase / 5-amino-6-(5-phosphoribosylamino)uracil reductase: ribD (GWK63_14400).
3) 5-Amino-6-(5'-phosphoribosylamino)uracil => 5-Amino-6-(5'-phospho-D-ribitylamino)uracil. 5-Amino-6-(5'-phospho-D-ribitylamino)uracil + NADP+ <=> 5-Amino-6-(5'-phosphoribosylamino)uracil + NADPH + H+ (R03458, EC 1.1.1.193). Catalysed by diaminohydroxyphosphoribosylaminopyrimidine deaminase / 5-amino-6-(5-phosphoribosylamino)uracil reductase: ribD.
4) 5-Amino-6-(5'-phospho-D-ribitylamino)uracil => 5-Amino-6-(1-D-ribitylamino)uracil. Reaction R07280. No gene is listed for this step.
5) New starting compound: D-Ribulose 5-phosphate => L-3,4-Dihydroxybutan-2-one 4-phosphate. D-Ribulose 5-phosphate <=> L-3,4-Dihydroxybutan-2-one 4-phosphate + Formate (R07281, EC 4.1.99.12). Catalysed by 3,4-dihydroxy 2-butanone 4-phosphate synthase / GTP cyclohydrolase II: GWK63_14410.
6) 5-Amino-6-(1-D-ribitylamino)uracil + L-3,4-Dihydroxybutan-2-one 4-phosphate => 6,7-Dimethyl-8-(D-ribityl)lumazine. 5-Amino-6-(1-D-ribitylamino)uracil + L-3,4-Dihydroxybutan-2-one 4-phosphate <=> 6,7-Dimethyl-8-(D-ribityl)lumazine + 2 H2O + Orthophosphate (R04457, EC 2.5.1.78). Catalysed by 6,7-dimethyl-8-ribityllumazine synthase: GWK63_14415.
7) 6,7-Dimethyl-8-(D-ribityl)lumazine => Riboflavin. 2 6,7-Dimethyl-8-(D-ribityl)lumazine <=> Riboflavin + 5-Amino-6-(1-D-ribitylamino)uracil (R00066, EC 2.5.1.9). Catalysed by riboflavin synthase: GWK63_14405.
8) Riboflavin => FMN. ATP + Riboflavin <=> ADP + FMN (R00549, EC 2.7.1.26). Catalysed by riboflavin kinase / FMN adenylyltransferase: GWK63_12225.
9) FMN => FAD. ATP + FMN <=> Diphosphate + FAD (R00161, EC 2.7.7.2). Catalysed by riboflavin kinase / FMN adenylyltransferase: GWK63_12225.

[De novo pyrimidine biosynthesis, glutamine (+ PRPP) => UMP (module M00051, partly present)]
1) L-Glutamine => Carbamoyl phosphate. 2 ATP + L-Glutamine + HCO3- + H2O <=> 2 ADP + Orthophosphate + L-Glutamate + Carbamoyl phosphate (R00575, EC 6.3.5.5). Catalysed by carbamoyl-phosphate synthase large subunit: carB (GWK63_10910); carbamoyl-phosphate synthase small subunit: carA (GWK63_10905).
2) Carbamoyl phosphate => N-Carbamoyl-L-aspartate. Carbamoyl phosphate + L-Aspartate <=> Orthophosphate + N-Carbamoyl-L-aspartate (R01397, EC 2.1.3.2). Catalysed by aspartate carbamoyltransferase catalytic subunit: GWK63_12130.
3) N-Carbamoyl-L-aspartate => (S)-Dihydroorotate. (S)-Dihydroorotate + H2O <=> N-Carbamoyl-L-aspartate (R01993, EC 3.5.2.3). Catalysed by dihydroorotase: GWK63_12135, GWK63_12400, GWK63_14115.
4) (S)-Dihydroorotate => Orotate. (S)-Dihydroorotate + Quinone <=> Orotate + Hydroquinone (R01868, EC 1.3.5.2). Catalysed by dihydroorotate dehydrogenase: GWK63_11520.
5) Orotate + 5-Phospho-alpha-D-ribose 1-diphosphate => Orotidine 5'-phosphate. Orotidine 5'-phosphate + Diphosphate <=> Orotate + 5-Phospho-alpha-D-ribose 1-diphosphate (R01870, EC 2.4.2.10). Catalysed by orotate phosphoribosyltransferase: GWK63_09120.
6) Orotidine 5'-phosphate => UMP. Orotidine 5'-phosphate <=> UMP + CO2 (R00965, EC 4.1.1.23). Catalysed by orotidine-5'-phosphate decarboxylase: pyrF (GWK63_00495).

[Thiamine biosynthesis, prokaryotes, AIR (+ DXP/glycine) => TMP/TPP (module M00895, partly present)]
1) Sulfur-carrier protein => Adenylyl-[sulfur-carrier protein]. Reaction R07459. No gene is listed for this step.
2) Adenylyl-[sulfur-carrier protein] => Thiocarboxy-[sulfur-carrier protein]. Reaction R07461. No gene is listed for this step.
3) New starting compound: Glycine => Iminoglycine. Glycine + Oxygen <=> Iminoglycine + Hydrogen peroxide (R07463, EC 1.4.3.19). Catalysed by glycine oxidase: GWK63_05135.
4) 1-Deoxy-D-xylulose 5-phosphate + Iminoglycine + Thiocarboxy-[sulfur-carrier protein] => 2-[(2R,5Z)-2-Carboxy-4-methylthiazol-5(2H)-ylidene]ethyl phosphate. 1-Deoxy-D-xylulose 5-phosphate + Iminoglycine + Thiocarboxy-[sulfur-carrier protein] <=> 2-[(2R,5Z)-2-Carboxy-4-methylthiazol-5(2H)-ylidene]ethyl phosphate + Sulfur-carrier protein + 2 H2O (R10247, EC 2.8.1.10). Catalysed by thiazole synthase: GWK63_05145.
5) 2-[(2R,5Z)-2-Carboxy-4-methylthiazol-5(2H)-ylidene]ethyl phosphate => 2-(2-Carboxy-4-methylthiazol-5-yl)ethyl phosphate. Reaction R09977. No gene is listed for this step.
6) New starting compound: Aminoimidazole ribotide => 4-Amino-2-methyl-5-(phosphooxymethyl)pyrimidine. Aminoimidazole ribotide + S-Adenosyl-L-methionine <=> 4-Amino-2-methyl-5-(phosphooxymethyl)pyrimidine + 5'-Deoxyadenosine + L-Methionine + Formate + CO (R03472, EC 4.1.99.17). Catalysed by phosphomethylpyrimidine synthase: thiC (GWK63_00985).
7) 4-Amino-2-methyl-5-(phosphooxymethyl)pyrimidine => 4-Amino-5-hydroxymethyl-2-methylpyrimidine diphosphate. ATP + 4-Amino-2-methyl-5-(phosphooxymethyl)pyrimidine <=> ADP + 4-Amino-5-hydroxymethyl-2-methylpyrimidine diphosphate (R04509, EC 2.7.4.7). Catalysed by hydroxymethylpyrimidine/phosphomethylpyrimidine kinase: thiD (GWK63_12680).
8) 4-Amino-5-hydroxymethyl-2-methylpyrimidine diphosphate + 2-(2-Carboxy-4-methylthiazol-5-yl)ethyl phosphate => Thiamin monophosphate. 4-Amino-5-hydroxymethyl-2-methylpyrimidine diphosphate + 2-(2-Carboxy-4-methylthiazol-5-yl)ethyl phosphate <=> Thiamin monophosphate + Diphosphate + CO2 (R10712, EC 2.5.1.3). Catalysed by thiamine-phosphate pyrophosphorylase: thiE (GWK63_01415), GWK63_05150.
9) Thiamin monophosphate => Thiamin diphosphate. ATP + Thiamin monophosphate <=> ADP + Thiamin diphosphate (R00617, EC 2.7.4.16). Catalysed by thiamine-monophosphate kinase: thiL (GWK63_04325).

[Ubiquinone biosynthesis, prokaryotes, chorismate (+ polyprenyl-PP) => ubiquinol (module M00117, partly present)]
1) Chorismate <=> 4-Hydroxybenzoate. Reaction R01302. No gene is listed for this step.
2) 4-Hydroxybenzoate + all-trans-Polyprenyl diphosphate => 4-Hydroxy-3-polyprenylbenzoate. all-trans-Polyprenyl diphosphate + 4-Hydroxybenzoate <=> 4-Hydroxy-3-polyprenylbenzoate + Diphosphate (R05000, EC 2.5.1.39). Catalysed by 4-hydroxybenzoate polyprenyltransferase: GWK63_08855.
3) 4-Hydroxy-3-polyprenylbenzoate => 2-Polyprenylphenol. Reaction R04985. No gene is listed for this step.
4) 2-Polyprenylphenol => 2-Polyprenyl-6-hydroxyphenol. Reaction R08768. No gene is listed for this step.
5) 2-Polyprenyl-6-hydroxyphenol => 2-Polyprenyl-6-methoxyphenol. 2-Polyprenyl-6-hydroxyphenol + S-Adenosyl-L-methionine <=> 2-Polyprenyl-6-methoxyphenol + S-Adenosyl-L-homocysteine (R08769, EC 2.1.1.222). Catalysed by 2-polyprenyl-6-hydroxyphenyl methylase / 3-demethylubiquinone-9 3-methyltransferase: ubiG (GWK63_08520).
6) 2-Polyprenyl-6-methoxyphenol => 2-Methoxy-6-all-trans-polyprenyl-1,4-benzoquinol. 2-Polyprenyl-6-methoxyphenol + Oxygen <=> 2-Methoxy-6-all-trans-polyprenyl-1,4-benzoquinol + H2O (R12658, EC 1.14.13.-). Catalysed by 2-octaprenyl-6-methoxyphenol hydroxylase: GWK63_02730.
7) 2-Methoxy-6-all-trans-polyprenyl-1,4-benzoquinol => 5-Methoxy-2-methyl-3-(all-trans-polyprenyl)benzene-1,4-diol. S-Adenosyl-L-methionine + 2-Methoxy-6-all-trans-polyprenyl-1,4-benzoquinol <=> S-Adenosyl-L-homocysteine + 5-Methoxy-2-methyl-3-(all-trans-polyprenyl)benzene-1,4-diol (R09737, EC 2.1.1.201). Catalysed by demethylmenaquinone methyltransferase / 2-methoxy-6-polyprenyl-1,4-benzoquinol methylase: GWK63_05085.
8) 5-Methoxy-2-methyl-3-(all-trans-polyprenyl)benzene-1,4-diol => 3-Demethylubiquinol. Reaction R12067. No gene is listed for this step.
9) 3-Demethylubiquinol => Ubiquinol. S-Adenosyl-L-methionine + 3-Demethylubiquinol <=> S-Adenosyl-L-homocysteine + Ubiquinol (R12657, EC 2.1.1.64). Catalysed by 2-polyprenyl-6-hydroxyphenyl methylase / 3-demethylubiquinone-9 3-methyltransferase: ubiG.

[Pyridoxal phosphate biosynthesis, erythrose-4P => pyridoxal-P (module M00124, partly present)]
1) D-Erythrose 4-phosphate <=> 4-Phospho-D-erythronate. Reaction R01825. No gene is listed for this step.
2) 4-Phospho-D-erythronate <=> 2-Oxo-3-hydroxy-4-phosphobutanoate. Reaction R04210. No gene is listed for this step.
3) 2-Oxo-3-hydroxy-4-phosphobutanoate <=> O-Phospho-4-hydroxy-L-threonine. O-Phospho-4-hydroxy-L-threonine + 2-Oxoglutarate <=> 2-Oxo-3-hydroxy-4-phosphobutanoate + L-Glutamate (R05085, EC 2.6.1.52). Catalysed by phosphoserine aminotransferase: GWK63_03125.
4) O-Phospho-4-hydroxy-L-threonine => 2-Amino-3-oxo-4-phosphonooxybutyrate. O-Phospho-4-hydroxy-L-threonine + NAD+ <=> 2-Amino-3-oxo-4-phosphonooxybutyrate + NADH + H+ (R05681, EC 1.1.1.262). Catalysed by 4-hydroxythreonine-4-phosphate dehydrogenase: pdxA (GWK63_00470).
5) 2-Amino-3-oxo-4-phosphonooxybutyrate => 3-Amino-2-oxopropyl phosphate. 2-Amino-3-oxo-4-phosphonooxybutyrate <=> 3-Amino-2-oxopropyl phosphate + CO2 (R07406, EC 1.1.1.262). Catalysed by 4-hydroxythreonine-4-phosphate dehydrogenase: pdxA.
6) 3-Amino-2-oxopropyl phosphate => Pyridoxine phosphate. 3-Amino-2-oxopropyl phosphate + 1-Deoxy-D-xylulose 5-phosphate <=> Pyridoxine phosphate + Orthophosphate + 2 H2O (R05838, EC 2.6.99.2). Catalysed by pyridoxine 5-phosphate synthase: GWK63_00465.
7) Pyridoxine phosphate => Pyridoxal phosphate. Pyridoxine phosphate + Oxygen <=> Hydrogen peroxide + Pyridoxal phosphate (R00278, EC 1.4.3.5). Catalysed by pyridoxamine 5'-phosphate oxidase: pdxH (GWK63_08750).

[Pantothenate biosynthesis, valine/L-aspartate => pantothenate (module M00119, partly present)]
1) L-Valine <=> 3-Methyl-2-oxobutanoic acid. L-Valine + 2-Oxoglutarate <=> 3-Methyl-2-oxobutanoic acid + L-Glutamate (R01214, EC 2.6.1.42). Catalysed by branched-chain amino acid aminotransferase: GWK63_00975, GWK63_14550.
2) 3-Methyl-2-oxobutanoic acid => 2-Dehydropantoate. 5,10-Methylenetetrahydrofolate + 3-Methyl-2-oxobutanoic acid + H2O <=> Tetrahydrofolate + 2-Dehydropantoate (R01226, EC 2.1.2.11). Catalysed by 3-methyl-2-oxobutanoate hydroxymethyltransferase: panB (GWK63_13845).
3) 2-Dehydropantoate => (R)-Pantoate. (R)-Pantoate + NADP+ <=> 2-Dehydropantoate + NADPH + H+ (R02472, EC 1.1.1.169). Catalysed by 2-dehydropantoate 2-reductase: GWK63_16615, GWK63_16940.
4) New starting compound: L-Aspartate => beta-Alanine. Reaction R00489. No gene is listed for this step.
5) (R)-Pantoate + beta-Alanine => Pantothenate. ATP + (R)-Pantoate + beta-Alanine <=> AMP + Diphosphate + Pantothenate (R02473, EC 6.3.2.1). Catalysed by pantoate--beta-alanine ligase: GWK63_13505.

[C1-unit interconversion, prokaryotes (module M00140, partly present)]
1) Tetrahydrofolate => 5,10-Methylenetetrahydrofolate. 5,10-Methylenetetrahydrofolate + Glycine + H2O <=> Tetrahydrofolate + L-Serine (R00945, EC 2.1.2.1). Catalysed by glycine hydroxymethyltransferase: GWK63_08695.
2) 5,10-Methylenetetrahydrofolate <=> 5,10-Methenyltetrahydrofolate. 5,10-Methylenetetrahydrofolate + NADP+ <=> 5,10-Methenyltetrahydrofolate + NADPH (R01220, EC 1.5.1.5). Catalysed by methylenetetrahydrofolate dehydrogenase (NADP+) / methenyltetrahydrofolate cyclohydrolase: folD (GWK63_00395), GWK63_08000, GWK63_08015.
3) 5,10-Methenyltetrahydrofolate <=> 10-Formyltetrahydrofolate. 5,10-Methenyltetrahydrofolate + H2O <=> 10-Formyltetrahydrofolate + H+ (R01655, EC 3.5.4.9). Catalysed by methylenetetrahydrofolate dehydrogenase (NADP+) / methenyltetrahydrofolate cyclohydrolase: folD, GWK63_08000, GWK63_08015.
4) 10-Formyltetrahydrofolate => Tetrahydrofolate. Reaction R00943. No gene is listed for this step.

[Further reactions]
- Demethylmenaquinol => Menaquinol. Demethylmenaquinol + S-Adenosyl-L-methionine <=> Menaquinol + S-Adenosyl-L-homocysteine (R09736, EC 2.1.1.163). Catalysed by demethylmenaquinone methyltransferase / 2-methoxy-6-polyprenyl-1,4-benzoquinol methylase: GWK63_05085.
- Coproporphyrin III => Fe-coproporphyrin III. Fe-coproporphyrin III + 2 H+ <=> Coproporphyrin III + Fe2+ (R11329, EC 4.99.1.9). Catalysed by protoporphyrin/coproporphyrin ferrochelatase: GWK63_00525.
- L-Formylkynurenine => L-Kynurenine. L-Formylkynurenine + H2O <=> Formate + L-Kynurenine (R01959, EC 3.5.1.9). Catalysed by arylformamidase: GWK63_14120.
- Glycine => 5-Aminolevulinate. Succinyl-CoA + Glycine <=> 5-Aminolevulinate + CoA + CO2 (R00830, EC 2.3.1.37). Catalysed by 5-aminolevulinate synthase: hemA (GWK63_02965).
- Sirohydrochlorin => Siroheme. Siroheme + 2 H+ <=> Fe2+ + Sirohydrochlorin (R02864, EC 4.99.1.4). Catalysed by uroporphyrin-III C-methyltransferase / precorrin-2 dehydrogenase / sirohydrochlorin ferrochelatase: cobA.
- 7,8-Dihydroneopterin => 6-(Hydroxymethyl)-7,8-dihydropterin. 7,8-Dihydroneopterin <=> Glycolaldehyde + 6-(Hydroxymethyl)-7,8-dihydropterin (R03504, EC 4.1.2.25). Catalysed by 7,8-dihydroneopterin aldolase/epimerase/oxygenase: folB (GWK63_11435).
- 6-(Hydroxymethyl)-7,8-dihydropterin => Dihydropteroate. 6-(Hydroxymethyl)-7,8-dihydropterin + 4-Aminobenzoate <=> Dihydropteroate + H2O (R03066, EC 2.5.1.15). Catalysed by dihydropteroate synthase: folP (GWK63_12690).
- 6-Hydroxymethyl-7,8-dihydropterin diphosphate => Dihydropteroate. 6-Hydroxymethyl-7,8-dihydropterin diphosphate + 4-Aminobenzoate <=> Diphosphate + Dihydropteroate (R03067, EC 2.5.1.15). Catalysed by dihydropteroate synthase: folP.
- Dihydropteroate => Dihydrofolate. ATP + Dihydropteroate + L-Glutamate <=> ADP + Orthophosphate + Dihydrofolate (R02237, EC 6.3.2.12, 6.3.2.17). Catalysed by dihydrofolate synthase / folylpolyglutamate synthase: GWK63_00175.
- D-Glucose 1-phosphate => UDP-glucose. UTP + D-Glucose 1-phosphate <=> Diphosphate + UDP-glucose (R00289, EC 2.7.7.9). Catalysed by UTP--glucose-1-phosphate uridylyltransferase: galU (GWK63_08470).
- UDP-glucose => UDP-glucuronate. UDP-glucose + H2O + 2 NAD+ <=> UDP-glucuronate + 2 NADH + 2 H+ (R00286, EC 1.1.1.22). Catalysed by UDPglucose 6-dehydrogenase: GWK63_04910.
- L-Gulonate => L-Gulono-1,4-lactone. L-Gulono-1,4-lactone + H2O <=> L-Gulonate (R02933, EC 3.1.1.17). Catalysed by gluconolactonase: GWK63_13940.
- 8-Amino-7-(carboxyamino)nonanoate => Dethiobiotin. 8-Amino-7-(carboxyamino)nonanoate + ATP <=> Dethiobiotin + ADP + Orthophosphate (R12934, EC 6.3.3.3). Catalysed by dethiobiotin synthetase: bioD.
- Chorismate => 4-Amino-4-deoxychorismate. Chorismate + L-Glutamine <=> 4-Amino-4-deoxychorismate + L-Glutamate (R01716, EC 2.6.1.85). Catalysed by para-aminobenzoate synthetase component I: GWK63_14555.
- Phylloquinone => Phylloquinol. Phylloquinone + NADH + H+ <=> Phylloquinol + NAD+ (R03816, EC 1.6.5.2). Catalysed by NAD(P)H dehydrogenase (quinone): GWK63_08010; NAD(P)H dehydrogenase (quinone): wrbA (GWK63_06820).
- Heme => Heme O. Heme + H2O + trans,trans-Farnesyl diphosphate <=> Heme O + Diphosphate (R07411, EC 2.5.1.141). Catalysed by heme o synthase: GWK63_03750.
- Heme O => Heme A. Heme O + H2O + 2 Acceptor <=> Heme A + 2 Reduced acceptor (R07412, EC 1.17.99.9). Catalysed by heme a synthase: GWK63_00540.
- GTP => 7,8-Dihydroneopterin 3'-triphosphate. GTP + H2O <=> 7,8-Dihydroneopterin 3'-triphosphate + Formate (R00424, EC 3.5.4.16). Catalysed by GTP cyclohydrolase IA: folE (GWK63_12885).
- 7,8-Dihydroneopterin 3'-triphosphate => 6-Pyruvoyltetrahydropterin. 7,8-Dihydroneopterin 3'-triphosphate <=> 6-Pyruvoyltetrahydropterin + Triphosphate (R04286, EC 4.2.3.12). Catalysed by 6-pyruvoyltetrahydropterin/6-carboxytetrahydropterin synthase: GWK63_05240.
- 4-Methyl-5-(2-phosphooxyethyl)thiazole + 4-Amino-5-hydroxymethyl-2-methylpyrimidine diphosphate => Thiamin monophosphate. 4-Amino-5-hydroxymethyl-2-methylpyrimidine diphosphate + 4-Methyl-5-(2-phosphooxyethyl)thiazole <=> Diphosphate + Thiamin monophosphate (R03223, EC 2.5.1.3). Catalysed by thiamine-phosphate pyrophosphorylase: thiE, GWK63_05150.
- Menaquinone => Menaquinol. Menaquinone + H+ + NADH <=> Menaquinol + NAD+ (R02964, EC 1.6.5.2). Catalysed by NAD(P)H dehydrogenase (quinone): GWK63_08010; NAD(P)H dehydrogenase (quinone): wrbA.
- NAD+ => NADP+. ATP + NAD+ <=> ADP + NADP+ (R00104, EC 2.7.1.23). Catalysed by NAD+ kinase: GWK63_14210.
- Tetrahydrofolate <=> THF-L-glutamate. ATP + Tetrahydrofolate + L-Glutamate <=> ADP + Orthophosphate + THF-L-glutamate (R00942, EC 6.3.2.17). Catalysed by dihydrofolate synthase / folylpolyglutamate synthase: GWK63_00175.
- UDP-glucuronate <=> UDP-D-galacturonate (R01385, EC 5.1.3.6). Catalysed by UDP-glucuronate 4-epimerase: GWK63_11825.
- Thiamine => 5-(2-Hydroxyethyl)-4-methylthiazole + 4-Amino-5-hydroxymethyl-2-methylpyrimidine. Thiamine + H2O <=> 4-Amino-5-hydroxymethyl-2-methylpyrimidine + 5-(2-Hydroxyethyl)-4-methylthiazole + H+ (R02133, EC 3.5.99.2). Catalysed by thiaminase (transcriptional activator TenA): tenA (GWK63_07895).
- 4-Amino-5-hydroxymethyl-2-methylpyrimidine => 4-Amino-2-methyl-5-(phosphooxymethyl)pyrimidine. ATP + 4-Amino-5-hydroxymethyl-2-methylpyrimidine <=> ADP + 4-Amino-2-methyl-5-(phosphooxymethyl)pyrimidine (R03471, EC 2.7.1.49). Catalysed by hydroxymethylpyrimidine/phosphomethylpyrimidine kinase: thiD.
- 5-(2-Hydroxyethyl)-4-methylthiazole => 4-Methyl-5-(2-phosphooxyethyl)thiazole. ATP + 5-(2-Hydroxyethyl)-4-methylthiazole <=> ADP + 4-Methyl-5-(2-phosphooxyethyl)thiazole (R04448, EC 2.7.1.50). Catalysed by hydroxyethylthiazole kinase: GWK63_04365.
- Enzyme N6-(dihydrolipoyl)lysine <=> Enzyme N6-(lipoyl)lysine. Enzyme N6-(dihydrolipoyl)lysine + NAD+ <=> Enzyme N6-(lipoyl)lysine + NADH + H+ (R07618, EC 1.8.1.4). Catalysed by dihydrolipoyl dehydrogenase: GWK63_00860, lpdA (GWK63_09515).
- L-Methionine => S-Adenosyl-L-methionine. Orthophosphate + Diphosphate + S-Adenosyl-L-methionine <=> ATP + L-Methionine + H2O (R00177, EC 2.5.1.6). Catalysed by S-adenosylmethionine synthetase: GWK63_00100.
- Nicotinamide => Nicotinate. Nicotinamide + H2O <=> Nicotinate + Ammonia (R01268, EC 3.5.1.19). Catalysed by nicotinamidase/pyrazinamidase: GWK63_08870.
- Nicotinate => Nicotinate D-ribonucleotide. Nicotinate D-ribonucleotide + Diphosphate + ADP + Orthophosphate <=> Nicotinate + 5-Phospho-alpha-D-ribose 1-diphosphate + ATP + H2O + H+ (R01724, EC 6.3.4.21). Catalysed by nicotinate phosphoribosyltransferase: GWK63_03310.
- Cob(I)alamin => Cobamide coenzyme. ATP + Cob(I)alamin <=> Triphosphate + Cobamide coenzyme (R01492, EC 2.5.1.17). Catalysed by cob(I)alamin adenosyltransferase: GWK63_10605; cob(I)alamin adenosyltransferase: cobO.
- L-Cysteine => [Enzyme]-S-sulfanylcysteine. [Enzyme]-cysteine + L-Cysteine <=> [Enzyme]-S-sulfanylcysteine + L-Alanine (R07460, EC 2.8.1.7). Catalysed by cysteine desulfurase: GWK63_02635, GWK63_02640.
- Reduced FMN => Dimethylbenzimidazole. Reduced FMN + Oxygen <=> Dimethylbenzimidazole + D-Erythrose 4-phosphate + H2O (R09083, EC 1.13.11.79). Catalysed by 5,6-dimethylbenzimidazole synthase: bluB (GWK63_13710).
- THF-polyglutamate <=> THF-polyglutamate. ATP + THF-polyglutamate(n) + L-Glutamate <=> ADP + Orthophosphate + THF-polyglutamate(n+1) (R04241, EC 6.3.2.17). Catalysed by dihydrofolate synthase / folylpolyglutamate synthase: GWK63_00175.

[Other genes on the map]
- folK (GWK63_03485): 2-amino-4-hydroxy-6-hydroxymethyldihydropteridine diphosphokinase [K00950; EC 2.7.6.3]

[Modules complete in this genome]
- Adenine ribonucleotide biosynthesis, IMP => ADP,ATP (M00049)
- Pyrimidine ribonucleotide biosynthesis, UMP => UDP/UTP,CDP/CTP (M00052)
- NAD biosynthesis, aspartate => quinolinate => NAD (M00115)
- Glutathione biosynthesis, glutamate => glutathione (M00118)
- Coenzyme A biosynthesis, pantothenate => CoA (M00120)
- Cobalamin biosynthesis, cobyrinate a,c-diamide => cobalamin (M00122)
- Biotin biosynthesis, pimeloyl-ACP/CoA => biotin (M00123)
- Pimeloyl-ACP biosynthesis, BioC-BioH pathway, malonyl-ACP => pimeloyl-ACP (M00572)
- Lipoic acid biosynthesis, plants and bacteria, octanoyl-ACP => dihydrolipoyl-E2/H (M00881)
- Molybdenum cofactor biosynthesis, GTP => molybdenum cofactor (M00880)
